One subsystem of Alkaliphilus_0 (cgj-tang/MAMBO_MCMC_run), a genome-scale metabolic model of Alkaliphilus metalliredigens QYMF: 3 reactions and 3 genes.
The model file names no subsystems; reactions are grouped by the subsystem or pathway that their identifiers have in BiGG, VMH, KEGG or MetaCyc, so a group may be only a fragment of its pathway.

1. myo-Inositol:NAD+ 2-oxidoreductase, EC 1.1.1.18
   NAD + L-Inositol <=> NADH + H+ + 2-Inosose  (cytosol_0)
   Genes: fig|293826.6.peg.479

2. ATP:streptomycin 6-phosphotransferase, EC 2.7.1.72
   ATP + Streptomycin <=> ADP + Streptomycin 6-phosphate  (cytosol_0)
   Genes: fig|293826.6.peg.4196

3. dTDP-6-deoxy-L-mannose:NADP+ 4-oxidoreductase, EC 1.1.1.133
   NADP + dTDP-rhamnose <=> NADPH + H+ + dTDP-4-oxo-L-rhamnose  (cytosol_0)
   Genes: (fig|293826.6.peg.2548) or (fig|293826.6.peg.2548)

Genes: fig|293826.6.peg.479, fig|293826.6.peg.4196, fig|293826.6.peg.2548

Subsystem: Streptomycin biosynthesis